One subsystem of BY (cumbof/muODE), a genome-scale metabolic model of an organism or community that the file does not name: 7 reactions and 1 gene.

- Fumarate + Menaquinol 8 => Succinate + Menaquinone 8 in the cytosol. fumarate reductase (EC 1.3.5.1), encoded by CM170637_1_1173.
- Succinate + Ubiquinone-8 => Fumarate + Ubiquinol-8 in the cytosol. fumarate reductase complex (i.e. FRD, involved in anaerobic respiration, repressed in aerobic respiration) (EC 1.3.5.1), encoded by CM170637_1_1173.
- Fumarate + 2-Demethylmenaquinol 8 => Succinate + 2-Demethylmenaquinone 8 in the cytosol. fumarate reductase (EC 1.3.5.1), encoded by CM170637_1_1173.
- Succinate + Ubiquinone-6 => Fumarate + Ubiquinol-6 in the cytosol. Succinic dehydrogenase (EC 1.3.5.1), encoded by CM170637_1_1173.
- Fumarate + Menaquinol6 => Succinate + Menaquinone6 in the cytosol. fumarate reductase (EC 1.3.5.1), encoded by CM170637_1_1173.
- Fumarate [cytosol] + mql7 [extracellular space] <=> Succinate [cytosol] + Menaquinone 7 [extracellular space]. succinate dehydrogenase (menaquinol 7:0 proton) (EC 1.3.5.1), encoded by CM170637_1_1173.
- Fumarate [cytosol] + methymenaquinol 7 [extracellular space] => Succinate [cytosol] + methylmenaquinone 7 [extracellular space]. succinate dehydrogenase (methylmenaquinol 7: 0proton) (EC 1.3.5.1), encoded by CM170637_1_1173.

Subsystem: succinate to cytochrome bo oxidase electron transfer